AGORA2 Salmonella enterica subsp enterica serovar Newport str SL317: Aminosugar metabolism
Organism: Salmonella enterica subsp enterica serovar Newport str SL317
19 reactions and 31 genes.

reaction | equation | compartment | EC | gene rule | PMID
ACGAMK: N-Acetylglucosamine Kinase | N-acetyl-D-glucosamine + ATP -> N-acetyl-D-glucosamine 6-phosphate(2-) + ADP + proton | cytosol | 2.7.1.59 | - | -
ACGAMPM: Phosphoacetylglucosamine Mutase | N-acetyl-D-glucosamine 6-phosphate(2-) <-> N-Acetyl-D-glucosamine 1-phosphate | cytosol | 5.4.2.3 | WP_000816454.1 or SNSL317_RS16280 | -
UAGDP: UDP-N-Acetylglucosamine Diphosphorylase | N-Acetyl-D-glucosamine 1-phosphate + proton + UTP -> Diphosphate + UDP-N-acetyl-alpha-D-glucosamine(2-) | cytosol | 2.7.7.23 | 454168.5.2033_5_4.peg | -
UAG2E: UDP-N-acetylglucosamine 2-epimerase | UDP-N-acetyl-alpha-D-glucosamine(2-) <-> UDP-N-acetyl-D-mannosamine | cytosol | 5.1.3.14 | SNSL317_RS28355 | -
UACMAMO: UDP-N-acetyl-D-mannosamine oxidoreductase | Water + 2 Nicotinamide adenine dinucleotide + UDP-N-acetyl-D-mannosamine -> 3 proton + 2 Nicotinamide adenine dinucleotide - reduced + UDP-N-acetyl-D-mannosaminouronate | cytosol | 1.1.1.336 | WP_000011226.1 or SNSL317_RS28350 | -
UAG2EMA: UDP-N-acetyl-D-glucosamine 2-epimerase (Hydrolysis) | Water + UDP-N-acetyl-alpha-D-glucosamine(2-) <-> N-acetyl-D-mannosamine + proton + UDP | cytosol | 3.2.1.183, 5.1.3.14, 5.1.3.7 | SNSL317_RS28355 | -
AMANK: N-Acetyl-D-Mannosamine Kinase | N-acetyl-D-mannosamine + ATP -> N-acetyl-D-mannosamine 6-phosphate(2-) + ADP + proton | cytosol | 2.7.1.60 | SNSL317_RS12025 or WP_000208970.1 | -
AMANAPEr: N-acetylmannosamine 6-phosphate epimerase | N-acetyl-D-mannosamine 6-phosphate(2-) <-> N-acetyl-D-glucosamine 6-phosphate(2-) | cytosol | 5.1.3.9 | WP_000054241.1 or SNSL317_RS28030 or SNSL317_RS12020 or WP_000054439.1 | -
AGDC: N-Acetylglucosamine-6-Phosphate Deacetylase | N-acetyl-D-glucosamine 6-phosphate(2-) + Water -> Acetate + D-Glucosamine 6-phosphate | cytosol | 3.5.1.25 | SNSL317_RS28810 or WP_000271186.1 | -
G6PDA: Glucosamine-6-Phosphate Deaminase | D-Glucosamine 6-phosphate + Water -> D-Fructose 6-phosphate + Ammonium | cytosol | 3.5.99.6 | WP_001237059.1 or SNSL317_RS28805 | -
GF6PTA: Glutamine-Fructose-6-Phosphate Transaminase | D-Fructose 6-phosphate + L-glutamine -> D-Glucosamine 6-phosphate + L-glutamate | cytosol | 2.6.1.16 | 454168.5.1815.peg or 454168.5.2034.peg | -
UAG4E: UDP-N-Acetylglucosamine 4-Epimerase | UDP-N-acetyl-alpha-D-glucosamine(2-) <-> UDP-N-acetyl-D-galactosamine(2-) | cytosol | 5.1.3.7 | SNSL317_RS23435 or (WP_001265465.1 or SNSL317_RS23435) | -
UAGAAT: UDP-N-acetylglucosamine acyltransferase | (R)-3-Hydroxytetradecanoyl-[acyl-carrier protein] + UDP-N-acetyl-alpha-D-glucosamine(2-) <-> acyl carrier protein + UDP-3-O-(3-hydroxytetradecanoyl)-N-acetylglucosamine | cytosol | 2.3.1.129 | WP_000565950.1 or SNSL317_RS15045 | -
UAGCVT_r: UDP-N-acetylglucosamine 1-carboxyvinyltransferase (EC 2.5.1.7) | Phosphoenolpyruvate + UDP-N-acetyl-alpha-D-glucosamine(2-) <-> hydrogenphosphate + UDP-N-acetyl-3-O-(1-carboxyvinyl)-D-glucosamine | cytosol | 2.5.1.7 | SNSL317_RS12165 or WP_000357288.1 | -
ACNML: N-Acetylneuraminate lyase | N-acetylneuraminate -> N-acetyl-D-mannosamine + Pyruvate | cytosol | 4.1.3.3 | (SNSL317_RS12010 or WP_001029665.1) or (WP_001029665.1 or SNSL317_RS12010) | -
CDPGHL: CDPglucose 4,6-hydro-lyase | CDPglucose -> CDP-4-dehydro-6-deoxy-D-glucose + Water | cytosol | 4.2.1.45 | SNSL317_RS22975 or (SNSL317_RS23505 or WP_001115209.1) | -
G4E: UDPglucosamine 4-epimerase | UDP-glucosamine <-> UDP-galactosamine | cytosol | - | SNSL317_RS23435 or WP_001265465.1 | -
HEX10: Hexokinase (D-Glucosamine:ATP) | ATP + D-Glucosamine -> ADP + D-Glucosamine 6-phosphate + proton | cytosol | 2.7.1.1, 2.7.1.8 | - | -
UDPGALM: UDPgalactopyranose mutase | UDP-D-galactose(2-) -> UDP-D-galacto-1,4-furanose | cytosol | 5.4.99.9 | SNSL317_RS28635 or WP_001533502.1 | -

Genes: WP_000816454.1, SNSL317_RS16280, SNSL317_RS12010, WP_001029665.1, SNSL317_RS28810, WP_000271186.1, WP_000054241.1, SNSL317_RS28030, SNSL317_RS12020, WP_000054439.1, SNSL317_RS12025, WP_000208970.1, SNSL317_RS22975, SNSL317_RS23505, WP_001115209.1, SNSL317_RS23435, WP_001265465.1, WP_001237059.1, SNSL317_RS28805, 454168.5.1815.peg, 454168.5.2034.peg, WP_000011226.1, SNSL317_RS28350, SNSL317_RS28355, WP_000565950.1, SNSL317_RS15045, SNSL317_RS12165, WP_000357288.1, 454168.5.2033_5_4.peg, SNSL317_RS28635, WP_001533502.1